AGORA2 Clostridium botulinum CDC66177: Galactose metabolism
Organism: Clostridium botulinum CDC66177
6 reactions and 10 genes.

- ATP + D-Galactose → ADP + D-galactopyranose 1-phosphate + H+ in the cytosol. Galactokinase (EC 2.7.1.6), no gene assigned.
- D-galactopyranose 1-phosphate + H+ + UTP ⇌ Diphosphate + UDP-D-galactose(2-) in the cytosol. Galactose-1-Phosphate Uridylyltransferase (EC 2.7.7.10, 2.7.7.64), encoded by B710_RS0106385.
- UDPglucose ⇌ UDP-D-galactose(2-) in the cytosol. UDPglucose 4-Epimerase (EC 5.1.3.2), encoded by B710_RS0115395 or WP_017353354.1 or B710_RS0116885 or B710_RS0116310 or B710_RS0107355 or B710_RS0110900.
- D-galactopyranose 1-phosphate + UDPglucose ⇌ D-Glucose 1-phosphate + UDP-D-galactose(2-) in the cytosol. UDPglucose-Hexose-1-Phosphate Uridylyltransferase (EC 2.7.7.12), no gene assigned.
- D-Glucose 1-phosphate + H+ + UTP ⇌ Diphosphate + UDPglucose in the cytosol. UTP-Glucose-1-Phosphate Uridylyltransferase (EC 2.7.7.9), encoded by B710_RS0113630 or WP_012425845.1.
- D-Tagatose 1,6-biphosphate ⇌ Dihydroxyacetone phosphate + Glyceraldehyde 3-phosphate in the cytosol. Tagatose-bisphosphate aldolase (EC 4.1.2.40), encoded by B710_RS0107205.

Genes: B710_RS0106385, B710_RS0113630, WP_012425845.1, B710_RS0107205, B710_RS0115395, WP_017353354.1, B710_RS0116885, B710_RS0116310, B710_RS0107355, B710_RS0110900